One subsystem of Path2Models BMID000000141437, a genome-scale metabolic model of Arcobacter butzleri ED-1: 4 reactions and 9 genes.
The model assigns no subsystems; reactions are grouped by the KEGG pathway of their KEGG reaction, so a group may be only a fragment of its pathway. Arrows are two-way because the pipeline did not curate directions.

- succinate(2-) + Ubiquinone <=> Ubiquinol + fumarate(2-) in the intracellular. Succinate:ubiquinone oxidoreductase (EC 1.3.5.1), encoded by ABED_0282 or ABED_0283 or ABED_0284. KEGG R02164.
- H(+) + 2 pyruvate <=> CO(2) + 2-acetyllactate in the intracellular. pyruvate:pyruvate acetaldehydetransferase (decarboxylating) (EC 2.2.1.6, 4.1.3.18), encoded by ABED_1097 or ABED_1098 or ABED_1944. KEGG R00006, R00226.
- H(+) + CO(2) + reduced ferredoxin + acetyl-CoA(4-) <=> CoA + oxidized ferredoxin + pyruvate in the intracellular. pyruvate:ferredoxin 2-oxidoreductase (CoA-acetylating) (EC 1.2.7.-, 1.2.7.1), encoded by ABED_1373 or ABED_1374 or ABED_1375. KEGG R01196.
- CoA + pyruvate <=> acetyl-CoA(4-) + formate in the intracellular. Acetyl-CoA:formate C-acetyltransferase (EC 1.97.1.4, 2.3.1.54), encoded by ABED_1373 or ABED_1374 or ABED_1375. KEGG R00212.

Genes: ABED_1097, ABED_1098, ABED_1944, ABED_1373, ABED_1374, ABED_1375, ABED_0282, ABED_0283, ABED_0284

Subsystem: Butanoate metabolism